Cell wall biosynthesis in Salmonella enterica subsp enterica serovar Typhimurium str U288
Subsystem of AGORA2 Salmonella enterica subsp enterica serovar Typhimurium str U288, a genome-scale metabolic model of Salmonella enterica subsp enterica serovar Typhimurium str U288, version 2.01. It holds 38 reactions and 40 genes.

reaction | equation | compartment | EC | gene rule | PMID
R07384 | CMP + 2 proton + Plasmenylethanolamine <=> 1-Alkenyl-2-acylglycerol + CDP-ethanolamine(1-) | cytosol | - | WP_000964141.1 or STU288_RS00630 | -
Ethanolamine ammonia-lyase | Ethanolamine => Acetaldehyde + Ammonium | cytosol | 4.3.1.7 | (WP_000769990.1 or STU288_RS08810) or (WP_000372335.1 or STU288_RS08805) or (STU288_RS02565 or WP_000423763.1) | -
Ethanolamine phosphorylase | Ethanolamine + hydrogenphosphate => (2-Aminoethyl)phosphonate + Hydrogen peroxide | cytosol | 4.99.1.- | STU288_RS17790 or STU288_RS06620 | -
glucosamine-1-phosphate N-acetyltransferase | Acetyl-CoA + D-Glucosamine 1-phosphate => N-Acetyl-D-glucosamine 1-phosphate + Coenzyme A + proton | cytosol | 2.3.1.157 | 1171376.3.4124_5_4.peg | -
glutamine synthetase (uaaAgld) | ATP + Ammonium + Undecaprenyl-diphospho-N-acetylmuramoyl-(N-acetylglucosamine)-L-alanyl-D-glutamyl-L-lysyl-D-alanyl-D-alanine => ADP + proton + hydrogenphosphate + Undecaprenyl-diphospho-N-acetylmuramoyl-(N-acetylglucosamine)-L-alanyl-D-glutaminyl-L-lysyl-D-alanyl-D-alanine | cytosol | 6.3.1.2 | STU288_RS20425 | -
Hexadecanoyl(palmitoyl)-glycerol-3-phosphate O-acyltransferase | Glycerol 3-phosphate + fa6coa,Iso-C16:0 CoA Isohexadecanoyl-CoA <=> 1-hexadecanoyl-sn-glycerol 3-phosphate + Coenzyme A | cytosol | - | (WP_001272784.1 or STU288_RS21575) or (STU288_RS16435 and STU288_RS02365) | -
phosphoglucosamine mutase | D-Glucosamine 1-phosphate <=> D-Glucosamine 6-phosphate | cytosol | 5.4.2.10 | 1171376.3.3525_3.peg | -
Stearoyl-glycerol-3-phosphate O-acyltransferase | Glycerol 3-phosphate + Stearoyl-CoA (n-C18:0CoA) => 1-octadecanoyl-sn-glycerol 3-phosphate + Coenzyme A | cytosol | - | (WP_001272784.1 or STU288_RS21575) or (STU288_RS16435 and STU288_RS02365) | -
Tetradecanoyl-CoA(myristoyl)-glycerol-3-phosphate O-acyltransferase | Glycerol 3-phosphate + Tetradecanoyl-CoA (n-C14:0CoA) <=> 1-tetradecanoyl-sn-glycerol 3-phosphate + Coenzyme A | cytosol | - | (STU288_RS21575 or WP_001272784.1) or (STU288_RS16435 and STU288_RS02365) | -
dTDP-4-amino-4,6-dideoxy-D-glucose transaminase | dTDP-4-dehydro-6-deoxy-alpha-D-glucose(2-) + L-glutamate => 2-Oxoglutarate + dTDP-4-amino-4,6-dideoxy-D-galactose | cytosol | 2.6.1.59 | STU288_RS20025 | -
dTDP-4-amino-4,6-dideoxy-D-glucose acetyltransferase | Acetyl-CoA + dTDP-4-amino-4,6-dideoxy-D-galactose => Coenzyme A + dTDP-4-acetamido-4,6-dideoxy-D-galactose + proton | cytosol | 2.3.1.210 | STU288_RS20020 | -
DTDP-4-Dehydrorhamnose 3, 5-Epimerase | dTDP-4-dehydro-6-deoxy-alpha-D-glucose(2-) => dTDP-4-dehydro-6-deoxy-L-mannose(2-) | cytosol | 5.1.3.13 | STU288_RS06960 or WP_001519907.1 | -
myristoyl-lipoteichoic acid synthesis (n=24), linked, N-acetylglucosamine substituted | Myristoyllipoteichoic acid (n=24), linked, unsubstituted + 24 UDP-N-acetyl-alpha-D-glucosamine(2-) <=> 24 proton + Myristoyllipoteichoic acid (n=24), linked, N-acetyl-D-glucosamine + 24 UDP | cytosol | 2.7.8.- | STU288_RS19990 | -
palmitoyl-lipoteichoic acid synthesis (n=24), linked, N-acetylglucosamine substituted | Palmitoyllipoteichoic acid (n=24), linked, unsubstituted + 24 UDP-N-acetyl-alpha-D-glucosamine(2-) <=> 24 proton + Palmitoyllipoteichoic acid (n=24), linked, N-acetyl-D-glucosamine + 24 UDP | cytosol | 2.7.8.- | STU288_RS19990 | -
stearoyl-lipoteichoic acid synthesis (n=24), linked, N-acetylglucosamine substituted | Stearoyllipoteichoic acid (n=24), linked, unsubstituted + 24 UDP-N-acetyl-alpha-D-glucosamine(2-) <=> 24 proton + Stearoyllipoteichoic acid (n=24), linked, N-acetyl-D-glucosamine + 24 UDP | cytosol | 2.7.8.- | STU288_RS19990 | -
anteisopentadecanoyl-lipoteichoic acid synthesis (n=24), linked, N-acetylglucosamine substituted | Anteisopentadecanoyllipoteichoic acid (n=24), linked, unsubstituted + 24 UDP-N-acetyl-alpha-D-glucosamine(2-) <=> Anteisopentadecanoyllipoteichoic acid (n=24), linked, N-acetyl-D-glucosamine + 24 proton + 24 UDP | cytosol | 2.7.8.- | STU288_RS19990 | -
anteisoheptadecanoyl-lipoteichoic acid synthesis (n=24), linked, N-acetylglucosamine substituted | Anteisoheptadecanoyllipoteichoic acid (n=24), linked, unsubstituted + 24 UDP-N-acetyl-alpha-D-glucosamine(2-) <=> Anteisoheptadecanoyllipoteichoic acid (n=24), linked, N-acetyl-D-glucosamine + 24 proton + 24 UDP | cytosol | 2.7.8.- | STU288_RS19990 | -
isotetradecanoyl-lipoteichoic acid synthesis (n=24), linked, N-acetylglucosamine substituted | Isotetradecanoyllipoteichoic acid (n=24), linked, unsubstituted + 24 UDP-N-acetyl-alpha-D-glucosamine(2-) <=> 24 proton + Isotetradecanoyllipoteichoic acid (n=24), linked, N-acetyl-D-glucosamine + 24 UDP | cytosol | 2.7.8.- | STU288_RS19990 | -
isopentadecanoyl-lipoteichoic acid synthesis (n=24), linked, N-acetylglucosamine substituted | Isopentadecanoyllipoteichoic acid (n=24), linked, unsubstituted + 24 UDP-N-acetyl-alpha-D-glucosamine(2-) <=> 24 proton + Isopentadecanoyllipoteichoic acid (n=24), linked, N-acetyl-D-glucosamine + 24 UDP | cytosol | 2.7.8.- | STU288_RS19990 | -
isohexadecanoyl-lipoteichoic acid synthesis (n=24), linked, N-acetylglucosamine substituted | Isohexadecanoyllipoteichoic acid (n=24), linked, unsubstituted + 24 UDP-N-acetyl-alpha-D-glucosamine(2-) <=> 24 proton + Isohexadecanoyllipoteichoic acid (n=24), linked, N-acetyl-D-glucosamine + 24 UDP | cytosol | 2.7.8.- | STU288_RS19990 | -
isoheptadecanoyl-lipoteichoic acid synthesis (n=24), linked, N-acetylglucosamine substituted | Isoheptadecanoyllipoteichoic acid (n=24), linked, unsubstituted + 24 UDP-N-acetyl-alpha-D-glucosamine(2-) <=> 24 proton + Isoheptadecanoyllipoteichoic acid (n=24), linked, N-acetyl-D-glucosamine + 24 UDP | cytosol | 2.7.8.- | STU288_RS19990 | -
UDP-N-acetylenolpyruvoylglucosamine reductase | proton + Nicotinamide adenine dinucleotide phosphate - reduced + UDP-N-acetyl-3-O-(1-carboxyvinyl)-D-glucosamine => Nicotinamide adenine dinucleotide phosphate + UDP-N-acetylmuramate | cytosol | 1.1.1.158 | STU288_RS21080 or WP_000149795.1 | -
UDP-N-acetylmuramoyl-L-alanine synthetase | L-alanine + ATP + UDP-N-acetylmuramate => ADP + proton + hydrogenphosphate + UDP-N-acetylmuramoyl-L-alanine | cytosol | 6.3.2.8 | STU288_RS00650 or (WP_000167222.1 or WP_000919233.1) | -
UDP-N-acetylmuramoyl-L-alanyl-D-glutamate synthetase | ATP + D-Glutamate + UDP-N-acetylmuramoyl-L-alanine => ADP + proton + hydrogenphosphate + UDP-N-acetylmuramoyl-L-alanyl-D-glutamate | cytosol | 6.3.2.9 | STU288_RS00635 | -
UDP-N-acetylmuramoyl-L-alanyl-D-glutamate:L-lysine ligase | ATP + L-lysine + UDP-N-acetylmuramoyl-L-alanyl-D-glutamate <=> ADP + proton + hydrogenphosphate + UDP-N-acetylmuramoyl-L-alanyl-alpha-D-glutamyl-L-lysine | cytosol | - | WP_001520956.1 or STU288_RS15690 | -
UDP-N-acetylmuramoyl-L-alanyl-D-glutamyl-meso-2,6-diaminopimelate synthetase | meso-2,6-Diaminoheptanedioate + ATP + UDP-N-acetylmuramoyl-L-alanyl-D-glutamate => ADP + proton + hydrogenphosphate + UDP-N-acetylmuramoyl-L-alanyl-D-gamma-glutamyl-meso-2,6-diaminopimelate | cytosol | 6.3.2.13 | STU288_RS00620 | -
UDP-N-acetylmuramoyl-L-alanyl-D-glutamyl-meso-2,6-diaminopimeloyl-D-alanyl-D-alanine synthetase | D-Alanyl-D-alanine + ATP + UDP-N-acetylmuramoyl-L-alanyl-D-gamma-glutamyl-meso-2,6-diaminopimelate => ADP + proton + hydrogenphosphate + UDP-N-acetylmuramoyl-L-alanyl-D-glutamyl-meso-2,6-diaminopimeloyl-D-alanyl-D-alanine | cytosol | 6.3.2.15 | - | -
phospho-N-acetylmuramoyl-pentapeptide-transferase (meso-2,6-diaminopimelate) | Undecaprenyl phosphate + UDP-N-acetylmuramoyl-L-alanyl-D-glutamyl-meso-2,6-diaminopimeloyl-D-alanyl-D-alanine => Undecaprenyl-diphospho-N-acetylmuramoyl-L-alanyl-D-glutamyl-meso-2,6-diaminopimeloyl-D-alanyl-D-alanine + UMP | cytosol | 2.7.8.13 | WP_000964141.1 or STU288_RS00630 | -
UDP-N-acetylglucosamine-N-acetylmuramyl-(pentapeptide)pyrophosphoryl-undecaprenol N-acetylglucosamine transferase | UDP-N-acetyl-alpha-D-glucosamine(2-) + Undecaprenyl-diphospho-N-acetylmuramoyl-L-alanyl-D-glutamyl-meso-2,6-diaminopimeloyl-D-alanyl-D-alanine => proton + Undecaprenyl-diphospho-N-acetylmuramoyl-(N-acetylglucosamine)-L-ala-D-glu-meso-2,6-diaminopimeloyl-D-ala-D-ala + UDP | cytosol | 2.4.1.227 | STU288_RS00645 or WP_000016613.1 | -
glutamine synthetase (uaagmda) | ATP + Ammonium + Undecaprenyl-diphospho-N-acetylmuramoyl-(N-acetylglucosamine)-L-ala-D-glu-meso-2,6-diaminopimeloyl-D-ala-D-ala => ADP + proton + hydrogenphosphate + Undecaprenyl-diphospho-N-acetylmuramoyl-(N-acetylglucosamine)-L-alanyl-D-glutaminyl-meso-2,6-diaminopimeloyl-D-alanyl-D-alanine | cytosol | 6.3.1.2 | STU288_RS20425 | -
Peptidoglycan subunit synthesis | Peptidoglycan polymer (n-1 subunits) + proton + Undecaprenyl-diphospho-N-acetylmuramoyl-(N-acetylglucosamine)-L-ala-D-glu-meso-2,6-diaminopimeloyl-D-ala-D-ala => Peptidoglycan polymer (n subunits) + Carbon dioxide + Undecaprenyl diphosphate | cytosol | - | STU288_RS17870 or STU288_RS00960 | -
undecaprenyl-diphosphatase | Water + Undecaprenyl diphosphate => proton + hydrogenphosphate + Undecaprenyl phosphate | cytosol | 3.6.1.27 | WP_001738110.1 or STU288_RS16425 or WP_001281933.1 | -
UDP-N-acetylglucosamine:undecaprenylphosphate N-acetylglucosamine -1-phosphate transferase | UDP-N-acetyl-alpha-D-glucosamine(2-) + Undecaprenyl phosphate => UMP + Undecaprenyl diphospho N-acetyl-glucosamine | cytosol | 2.7.8.33 | STU288_RS19990 | -
phospho-N-acetylmuramoyl-pentapeptide-transferase (gamma-glutamate) | UDP-N-acetylmuramoyl-L-alanyl-gamma-D-glutamyl-L-lysyl-D-alanyl-D-alanine + Undecaprenyl phosphate => Undecaprenyl-diphospho-N-acetylmuramoyl-L-alanyl-gamma-D-glutamyl-L-lysyl-D-alanyl-D-alanine + UMP | cytosol | 2.7.8.13 | WP_000964141.1 or STU288_RS00630 | -
UDP-N-acetylglucosamine-N-acetylmuramyl-(pentapeptide)pyrophosphoryl-undecaprenol N-acetylglucosamine transferase | Undecaprenyl-diphospho-N-acetylmuramoyl-L-alanyl-gamma-D-glutamyl-L-lysyl-D-alanyl-D-alanine + UDP-N-acetyl-alpha-D-glucosamine(2-) => proton + Undecaprenyl-diphospho-N-acetylmuramoyl-(N-acetylglucosamine)-L-alanyl-gamma-D-glutamyl-L-lysyl-D-alanyl-D-alanine + UDP | cytosol | 2.4.1.227 | STU288_RS00645 or WP_000016613.1 | -
glutamine synthetase (uaaGgla) | ATP + Ammonium + Undecaprenyl-diphospho-N-acetylmuramoyl-(N-acetylglucosamine)-L-alanyl-gamma-D-glutamyl-L-lysyl-D-alanyl-D-alanine => ADP + proton + hydrogenphosphate + Undecaprenyl-diphospho-N-acetylmuramoyl-(N-acetylglucosamine)-L-alanyl-D-isoglutaminyl-L-lysyl-D-alanyl-D-alanine | cytosol | 6.3.1.2 | STU288_RS20425 | -
Undecaprenyl diphosphate synthase | Farnesyl diphosphate + 8 Isopentenyl diphosphate => 8 Diphosphate + Undecaprenyl diphosphate | cytosol | 2.5.1.31 | STU288_RS01115 | -
URFGTT | 2-Octaprenyl-6-methoxy-1,4-benzoquinone + S-Adenosyl-L-methionine => 2-Octaprenyl-3-methyl-6-methoxy-1,4-benzoquinone + S-Adenosyl-L-homocysteine + proton | cytosol | 2.1.1.- | 1171376.3.4220_13.peg | -